Pantothenate and CoA biosynthesis in Lactiplantibacillus plantarum
Subsystem of Lactobacillus plantarum strain Nizo2831 (Tjmoutinho/Lactobacillus), a genome-scale metabolic model of Lactiplantibacillus plantarum. It holds 11 reactions and 8 genes.
The model file names no subsystems; reactions are grouped by the subsystem or pathway that their identifiers have in BiGG, VMH, KEGG or MetaCyc, so a group may be only a fragment of its pathway.

reaction | equation | compartment | EC | gene rule | PMID
rxn12510_c: ATP:pantothenate 4'-phosphotransferase | ATP + PAN <=> ADP + H+ + 4-phosphopantothenate | cytosol | 2.7.1.33 | 1590_._217_._peg_._1480 or 1590_._217_._peg_._1480 | -
rxn09177_c: (R)-4'-Phosphopantothenate:L-cysteine ligase | CTP + L-Cysteine + 4-phosphopantothenate => PPi + CMP + 2 H+ + (R)-4'-Phosphopantothenoyl-L-cysteine | cytosol | 6.3.2.5 | 1590_._217_._peg_._247 | -
rxn03047_c: ATP:pantothenate 4'-phosphotransferase | ATP + N-Pantothenoylcysteine <=> ADP + H+ + (R)-4'-Phosphopantothenoyl-L-cysteine | cytosol | 2.7.1.33 | 1590_._217_._peg_._1480 | -
rxn02341_c: N-[(R)-4'-Phosphopantothenoyl]-L-cysteine carboxy-lyase | H+ + (R)-4'-Phosphopantothenoyl-L-cysteine => CO2 + Phosphopantetheine | cytosol | 4.1.1.36 | 1590_._217_._peg_._247 and 1590_._217_._peg_._247 | -
rxn02175_c: ATP:pantetheine-4'-phosphate adenylyltransferase | ATP + Phosphopantetheine <=> PPi + Dephospho-CoA | cytosol | 2.7.7.3 | 1590_._217_._peg_._2993 | -
rxn00100_c: ATP:dephospho-CoA 3'-phosphotransferase | ATP + Dephospho-CoA => ADP + CoA + H+ | cytosol | 2.7.1.24 | 1590_._217_._peg_._153 | -
rxn02128_c: ATP:pantothenate 4'-phosphotransferase | ATP + Pantetheine <=> ADP + H+ + Phosphopantetheine | cytosol | 2.7.1.33, 2.7.1.34 | 1590_._217_._peg_._1480 | -
rxn12512_c: (R)-4'-Phosphopantothenate:L-cysteine ligase | ATP + L-Cysteine + 4-phosphopantothenate => PPi + AMP + 2 H+ + (R)-4'-Phosphopantothenoyl-L-cysteine | cytosol | 6.3.2.5, 6.3.2.51 | 1590_._217_._peg_._247 | -
rxn01790_c: (R)-Pantoate:NADP+ 2-oxidoreductase | NADP + Pantoate <=> NADPH + H+ + 2-Dehydropantoate | cytosol | 1.1.1.169 | (1590_._217_._peg_._1204 or 1590_._217_._peg_._2680 or 1590_._217_._peg_._993) or (1590_._217_._peg_._1204 or 1590_._217_._peg_._2680 or 1590_._217_._peg_._993) | -
rxn00912_c: 5,10-Methylenetetrahydrofolate:3-methyl-2-oxobutanoate hydroxymethyltransferase | H2O + 3-Methyl-2-oxobutanoate + 5-10-Methylenetetrahydrofolate <=> Tetrahydrofolate + 2-Dehydropantoate | cytosol | 2.1.2.11 | 1590_._217_._peg_._1054 | -
rxn06023_c: CoA:apo-[acyl-carrier-protein] pantetheinephosphotransferase | CoA + apo-ACP => Adenosine 3-5-bisphosphate + ACP | cytosol | 2.7.8.-, 2.7.8.7 | - | -